Heme degradation in Homo sapiens
Subsystem of matlab (sysbiolux/ISB705MetabolicNetworkModeling), a genome-scale metabolic model of Homo sapiens. It holds 4 reactions and 5 genes.

- 3 Oxygen + 5 H+ + 3 NADPH + Protoheme -> 3 H2O + 3 NADP+ + Biliverdin + Carbon Monoxide + Iron (Fe2+) in the cytosol. Heme Oxygenase 1 (EC 1.14.99.3), encoded by HMOX1 or HMOX2. PMID 16356137. TDV (4/28/2004) There are conflicting data on how many moles of NADPH consumed per mole of Biliverdine (Tenhunen 1969, Ryter, 2000). Heme oxygenase is a well known enzyme
- H+ + NADPH + Biliverdin -> NADP+ + Bilirubin in the cytosol. NAD (P)H Biliverdin Reductase (EC 1.3.1.24), encoded by BLVRB or BLVRA. PMID 12456881, 7656592, 8117274.
- Bilirubin + Uridine-5'-Diphosphate-Glucuronate <-> Uridine Diphosphate + Mono(Glucosyluronic Acid)Bilirubin in the cytosol. UDP-Glucuronosyltransferase 1-10 Precursor, Cytosol, no gene assigned. PMID 21749716. taken from RBC model
- Mono(Glucosyluronic Acid)Bilirubin + Uridine-5'-Diphosphate-Glucuronate -> Bis(Beta-Glucosyluronate)Bilirubin + Uridine Diphosphate in the endoplasmic reticulum. Bilirubin Di-Glucuronide Production, encoded by UGT1A8. PMID 6806320, 19880533. production of bilirubin-di-glucuronide in the enterocyte. It is then released into the lumen.